Oscillatoria-nigro-viridis (paromita98/RECONSTRUCTION-OF-GENOME-SCALE-METABOLIC-MODEL): pyruvate fermentation to ethanol I
Organism: an organism or community that the file does not name
19 reactions and 2 genes.

reaction | equation | compartment | EC | gene rule | PMID
Acetyl-CoA:formate C-acetyltransferase | Pyruvate + CoA => Formate + Acetyl-CoA | cytosol | 2.3.1.54 | NC_019729_1_6433323_6435524 | -
Ethanol:NAD+ oxidoreductase | NAD + Ethanol <=> H+ + NADH + Acetaldehyde | cytosol | 1.1.1.1 | NC_019729_1_6436876_6439458 | -
Glycerol:NAD+ oxidoreductase | NAD + Glycerol <=> H+ + NADH + D-Glyceraldehyde | cytosol | 1.1.1.1 | NC_019729_1_6436876_6439458 | -
Retinol:NAD+ oxidoreductase | NAD + Retinol <=> H+ + NADH + Retinal | cytosol | 1.1.1.1 | NC_019729_1_6436876_6439458 | -
Propane-1,3-diol:NAD+ 1-oxidoreductase | H+ + NADH + Propanal <=> NAD + Optal | cytosol | 1.1.1.1 | NC_019729_1_6436876_6439458 | -
Phenylethylalcohol:NAD+ oxidoreductase | NAD + 2-phenylethanol <=> H+ + NADH + alpha-Tolualdehyde | cytosol | 1.1.1.1 | NC_019729_1_6436876_6439458 | -
4-Hydroxyphenylethanol:NAD+ oxidoreductase | NAD + Tyrosol <=> H+ + NADH + 4-Hydroxyphenylacetaldehyde | cytosol | 1.1.1.1 | NC_019729_1_6436876_6439458 | -
rxn03282 | NAD + 5beta-Cholestane-3alpha,7alpha,26-triol <=> H+ + NADH + 3alpha,7alpha-Dihydroxy-5beta-cholestan-26-al | cytosol | 1.1.1.1 | NC_019729_1_6436876_6439458 | -
3,4-Dihydroxyphenylethyleneglycol:NAD+ oxidoreductase | NAD + 3,4-Dihydroxyphenylethyleneglycol <=> H+ + NADH + 3,4-Dihydroxymandelaldehyde | cytosol | 1.1.1.1 | NC_019729_1_6436876_6439458 | -
3-Methylbutanol:NAD(P) oxidoreductase | NAD + Isoamyl alcohol <=> H+ + NADH + 3-Methylbutanal | cytosol | 1.1.1.1 | NC_019729_1_6436876_6439458 | -
1-hydroxymethylnaphthalene:NAD+ oxidoreductase | NAD + 1-Naphthalenemethanol <=> H+ + NADH + 1-Naphthaldehyde | cytosol | 1.1.1.1 | NC_019729_1_6436876_6439458 | -
(2-naphthyl)methanol:NAD+ oxidoreductase | NAD + (2-Naphthyl)methanol <=> H+ + NADH + 2-Naphthaldehyde | cytosol | 1.1.1.1 | NC_019729_1_6436876_6439458 | -
propanoyl-CoA:formate C-propanoyltransferase | CoA + 2-Oxobutyrate => Formate + Propionyl-CoA | cytosol | 2.3.1.54 | NC_019729_1_6433323_6435524 | -
Trichloroethanol:NAD+ oxidoreductase | H+ + NADH + Chloral hydrate => H2O + NAD + Trichloroethanol | cytosol | 1.1.1.1 | NC_019729_1_6436876_6439458 | -
alcophosphamide:NAD+ oxidoreductase | H+ + NADH + Aldophosphamide <=> NAD + Alcophosphamide | cytosol | 1.1.1.1 | NC_019729_1_6436876_6439458 | -
2-phenyl-1,3-propanediol monocarbamate:NAD+ oxidoreductase | NAD + 2-Phenyl-1,3-propanediol monocarbamate <=> H+ + NADH + 3-Carbamoyl-2-phenylpropionaldehyde | cytosol | 1.1.1.1 | NC_019729_1_6436876_6439458 | -
4-hydroxy-5-phenyltetrahydro-1,3-oxazin-2-one:NAD+ oxidoreductase | NAD + 4-Hydroxy-5-phenyltetrahydro-1,3-oxazin-2-one <=> H+ + NADH + 5-Phenyl-1,3-oxazinane-2,4-dione | cytosol | 1.1.1.1 | NC_019729_1_6436876_6439458 | -
trans-3-Chloro-2-propene-1-ol:NAD+ oxidoreductase | NAD + trans-3-Chloro-2-propene-1-ol <=> H+ + NADH + 3-Chloroallyl aldehyde | cytosol | 1.1.1.1 | NC_019729_1_6436876_6439458 | -
cis-3-Chloro-2-propene-1-ol:NAD+ oxidoreductase | NAD + cis-3-Chloro-2-propene-1-ol <=> H+ + NADH + cis-3-Chloroallyl aldehyde | cytosol | 1.1.1.1 | NC_019729_1_6436876_6439458 | -